Lactobacillus rhamnosus strain BFE5264 (Tjmoutinho/Lactobacillus): Ascorbate and aldarate metabolism
Organism: Lacticaseibacillus rhamnosus
3 reactions and 5 genes.
The model file names no subsystems; reactions are grouped by the subsystem or pathway that their identifiers have in BiGG, VMH, KEGG or MetaCyc, so a group may be only a fragment of its pathway.

- D-Mucic acid → H2O + 5-Dehydro-4-deoxy-D-glucarate in the cytosol. galactarate hydro-lyase (5-dehydro-4-deoxy-D-glucarate-forming) (EC 4.2.1.42), encoded by 47715_._247_._peg_._1164 or 47715_._247_._peg_._1206.
- H2O + L-Ascorbate 6-phosphate → 3-keto-L-gulonate-6-phosphate in the cytosol. L-ascorbate 6-phosphate lactonase (EC 3.1.1.-), encoded by 47715_._247_._peg_._2013 or 47715_._247_._peg_._2668.
- Phosphate + H+ + GDP-L-galactose ⇌ GDP + L-Galactose 1-phosphate in the cytosol. rxn07493 (EC 2.7.7.-, 2.7.7.69), encoded by 47715_._247_._peg_._591.